Ascorbate and aldarate metabolism in Pedobacter heparinus (strain ATCC 13125 / DSM 2366 / NCIB 9290)
Subsystem of Path2Models BMID000000140907, a genome-scale metabolic model of Pedobacter heparinus (strain ATCC 13125 / DSM 2366 / NCIB 9290). It holds 10 reactions and 9 genes.
The model assigns no subsystems; reactions are grouped by the KEGG pathway of their KEGG reaction, so a group may be only a fragment of its pathway. Arrows are two-way because the pipeline did not curate directions.

1. L-ribulose-5-phosphate 4-epimerase, EC 5.1.3.4
   D-xylulose 5-phosphate(2-) ⇌ L-ribulose 5-phosphate(2-)  (intracellular)
   Genes: Phep_2730 or MetaCyc_GHL9_2755_MONOMER

2. L-ribulose-5-phosphate 3-epimerase, EC 5.-.-.-, 5.1.3.1, 5.1.3.22
   L-xylulose 5-phosphate(2-) ⇌ L-ribulose 5-phosphate(2-)  (intracellular)

3. 3-Dehydro-L-gulonate:NADP+ 2-oxidoreductase, EC 1.1.1.130
   H(+) + NADPH + 2,3-diketogulonate ⇌ NADP(+) + 3-dehydro-L-gulonate  (intracellular)
   Genes: Phep_3438

4. 3-Dehydro-L-gulonate:NAD+ 2-oxidoreductase, EC 1.1.1.130
   H(+) + NADH(2-) + 2,3-diketogulonate ⇌ 3-dehydro-L-gulonate + NAD(+)  (intracellular)
   Genes: Phep_3438 or MetaCyc_GHL9_3475_MONOMER

5. ATP:3-dehydro-L-gulonate 6-phosphotransferase, EC 2.7.1.53
   H(+) + 3-dehydro-L-gulonate 6-phosphate + ADP ⇌ ATP + 3-dehydro-L-gulonate  (intracellular)

6. UDP-glucose:NAD+ 6-oxidoreductase, EC 1.1.1.22
   H2O + UDP-D-glucose(2-) + 2 NAD(+) ⇌ 3 H(+) + 2 NADH(2-) + UDP-alpha-D-glucuronate(3-)  (intracellular)
   Genes: Phep_3615 or Phep_3925

7. D-Glucuronolactone:NAD+ oxidoreductase, EC 1.2.1.3
   3 H(+) + NADH(2-) + D-glucarate ⇌ D-glucurono-6,3-lactone + 2 H2O + NAD(+)  (intracellular)
   Genes: Phep_2418 or Phep_4268

8. 2,5-dioxopentanoate:NADP+ 5-oxidoreductase, EC 1.2.1.-, 1.2.1.26, 1.2.1.3
   H2O + NADP(+) + 2,5-dioxopentanoate ⇌ 2 H(+) + 2-oxoglutarate + NADPH  (intracellular)
   Genes: Phep_2418 or Phep_4268

9. L-Gulono-1,4-lactone lactonohydrolase, EC 3.1.1.17, 3.1.1.25
   H2O + L-gulono-1,4-lactone ⇌ H(+) + L-gulonate  (intracellular)
   Genes: Phep_3570

10. 3-dehydro-L-gulonate-6-phosphate carboxy-lyase, EC 4.1.1.85
   H(+) + 3-dehydro-L-gulonate 6-phosphate ⇌ L-xylulose 5-phosphate(2-) + CO(2)  (intracellular)